# Cardiolipin Biosynthesis CL(a-13:0/i-18:0/21:0/i-24:0) (SMP0460418)

Organism: Homo sapiens
Category: Metabolite Pathway / Metabolic

## Summary
Cardiolipin (CL) is an important component of the inner mitochondrial membrane where it constitutes about 20% of the total lipid composition. It is essential for the optimal function of numerous enzymes that are involved in mitochondrial energy metabolism (Wikipedia). Cardiolipin biosynthesis occurs mainly in the mitochondria, but there also exists an alternative synthesis route for CDP-diacylglycerol that takes place in the endoplasmic reticulum. This second route may supplement this pathway. All membrane-localized enzymes are coloured dark green in the image. First, dihydroxyacetone phosphate (or glycerone phosphate) from glycolysis is used by the cytosolic enzyme glycerol-3-phosphate dehydrogenase [NAD(+)] to synthesize sn-glycerol 3-phosphate. Second, the mitochondrial outer membrane enzyme glycerol-3-phosphate acyltransferase esterifies an acyl-group to the sn-1 position of sn-glycerol 3-phosphate to form 1-acyl-sn-glycerol 3-phosphate (lysophosphatidic acid or LPA). Third, the enzyme 1-acyl-sn-glycerol-3-phosphate acyltransferase converts LPA into phosphatidic acid (PA or 1,2-diacyl-sn-glycerol 3-phosphate) by esterifying an acyl-group to the sn-2 position of the glycerol backbone. PA is then transferred to the inner mitochondrial membrane to continue cardiolipin synthesis. Fourth, magnesium-dependent phosphatidate cytidylyltransferase catalyzes the conversion of PA into CDP-diacylglycerol. Fifth, CDP-diacylglycerol--glycerol-3-phosphate 3-phosphatidyltransferase synthesizes phosphatidylglycerophosphate (PGP). Sixth, phosphatidylglycerophosphatase and protein-tyrosine phosphatase dephosphorylates PGP to form phosphatidylglycerol (PG). Last, cardiolipin synthase catalyzes the synthesis of cardiolipin by transferring a phosphatidyl group from a second CDP-diacylglycerol to PG. It requires a divalent metal cation cofactor.

## Reactions among these elements
1. Dihydroxyacetone phosphate + NADH => Glycerol 3-phosphate + NAD; catalysed by Glycerol-3-phosphate dehydrogenase [NAD(+)], cytoplasmic (GPD1)
2. Anteisotridecanoyl-CoA + Glycerol 3-phosphate => Coenzyme A + LysoPA(a-13:0/0:0); catalysed by Glycerol-3-phosphate acyltransferase (GPAM)
3. LysoPA(a-13:0/0:0) + Isooctadecanoyl-CoA => PA(a-13:0/i-18:0) + Coenzyme A; catalysed by 1-Acyl-sn-glycerol-3-phosphate acyltransferase epsilon (AGPAT5)
4. Cytidine triphosphate + PA(a-13:0/i-18:0) => Pyrophosphate + CDP-DG(a-13:0/i-18:0); catalysed by Phosphatidate cytidylyltransferase 2 (CDS2)
5. CDP-DG(a-13:0/i-18:0) + Glycerol 3-phosphate => PGP(a-13:0/i-18:0) + Cytidine monophosphate; catalysed by CDP-diacylglycerol--glycerol-3-phosphate 3-phosphatidyltransferase, mitochondrial (PGS1)

## Proteins
Glycerol-3-phosphate dehydrogenase [NAD(+)], cytoplasmic (GPD1, P21695); 1-Acyl-sn-glycerol-3-phosphate acyltransferase epsilon (AGPAT5, Q9NUQ2); Phosphatidate cytidylyltransferase 2 (CDS2, O95674); CDP-diacylglycerol--glycerol-3-phosphate 3-phosphatidyltransferase, mitochondrial (PGS1, Q32NB8); Phosphatidylglycerophosphatase and protein-tyrosine phosphatase 1 (PTPMT1, Q8WUK0); Cardiolipin synthase (CRLS1, Q9UJA2); Glycerol-3-phosphate acyltransferase

## Genes in the diagram
GPAM

## Metabolites
Anteisotridecanoyl-CoA; CDP-DG(a-13:0/i-18:0); Coenzyme A; Cytidine monophosphate; Cytidine triphosphate; Dihydroxyacetone phosphate; Glycerol 3-phosphate; Hydrogen Ion; Isooctadecanoyl-CoA; LysoPA(a-13:0/0:0); NAD; NADH; PA(a-13:0/i-18:0); PG(16:0/16:0); PGP(a-13:0/i-18:0); Phosphate; Pyrophosphate; Water

## References
PMID 16678169, PMID 21173190, PMID 22409430, PMID 18238778, PMID 24549054, PMID 7772607, PMID 14702039, PMID 17974005